Purine metabolism - Thermosynechococcus sp. CL-1
KEGG pathway thec00230
Organism: Thermosynechococcus sp. CL-1 (Prokaryotes > Bacteria > Cyanobacteriota > Thermosynechococcus)
Derived from the reference map by orthology, which does not show that the pathway is active here.
Only part of this genome's gene assignments is listed here.
Class: Metabolism > Nucleotide metabolism

De novo purine biosynthesis, PRPP + glutamine => IMP (module M00048, complete in this genome)
(1) 5-Phospho-alpha-D-ribose 1-diphosphate + L-Glutamine => 5-Phosphoribosylamine. Reaction R01072.
(2) 5-Phosphoribosylamine => 5'-Phosphoribosylglycinamide. ATP + 5-Phosphoribosylamine + Glycine <=> ADP + Orthophosphate + 5'-Phosphoribosylglycinamide (R04144, EC 6.3.4.13). Catalysed by phosphoribosylamine---glycine ligase: purD (FFX45_08365).
(3) 5'-Phosphoribosylglycinamide => 5'-Phosphoribosyl-N-formylglycinamide. Reaction R04325 or R06974.
(4) 5'-Phosphoribosyl-N-formylglycinamide => 2-(Formamido)-N1-(5'-phosphoribosyl)acetamidine. ATP + 5'-Phosphoribosyl-N-formylglycinamide + L-Glutamine + H2O <=> ADP + Orthophosphate + 2-(Formamido)-N1-(5'-phosphoribosyl)acetamidine + L-Glutamate (R04463, EC 6.3.5.3). Catalysed by phosphoribosylformylglycinamidine synthase subunit PurS: purS (FFX45_04730); phosphoribosylformylglycinamidine synthase subunit PurQ / glutaminase: purQ (FFX45_04720); phosphoribosylformylglycinamidine synthase subunit PurL: purL (FFX45_05610).
(5) 2-(Formamido)-N1-(5'-phosphoribosyl)acetamidine => Aminoimidazole ribotide. Reaction R04208.
(6) Aminoimidazole ribotide => 5-Carboxyamino-1-(5-phospho-D-ribosyl)imidazole. ATP + Aminoimidazole ribotide + HCO3- <=> ADP + Orthophosphate + 5-Carboxyamino-1-(5-phospho-D-ribosyl)imidazole (R07404, EC 6.3.4.18). Catalysed by 5-(carboxyamino)imidazole ribonucleotide synthase: FFX45_07825.
(7) 5-Carboxyamino-1-(5-phospho-D-ribosyl)imidazole <=> 1-(5-Phospho-D-ribosyl)-5-amino-4-imidazolecarboxylate (R07405, EC 5.4.99.18). Catalysed by 5-(carboxyamino)imidazole ribonucleotide mutase: purE (FFX45_12900).
(8) 1-(5-Phospho-D-ribosyl)-5-amino-4-imidazolecarboxylate <=> 1-(5'-Phosphoribosyl)-5-amino-4-(N-succinocarboxamide)-imidazole. Reaction R04591.
(9) 1-(5'-Phosphoribosyl)-5-amino-4-(N-succinocarboxamide)-imidazole <=> 1-(5'-Phosphoribosyl)-5-amino-4-imidazolecarboxamide. Reaction R04559.
(10) 1-(5'-Phosphoribosyl)-5-amino-4-imidazolecarboxamide => 1-(5'-Phosphoribosyl)-5-formamido-4-imidazolecarboxamide. 10-Formyltetrahydrofolate + 1-(5'-Phosphoribosyl)-5-amino-4-imidazolecarboxamide <=> Tetrahydrofolate + 1-(5'-Phosphoribosyl)-5-formamido-4-imidazolecarboxamide (R04560, EC 2.1.2.3). Catalysed by phosphoribosylaminoimidazolecarboxamide formyltransferase / IMP cyclohydrolase: purH (FFX45_09935).
(11) 1-(5'-Phosphoribosyl)-5-formamido-4-imidazolecarboxamide <=> IMP. IMP + H2O <=> 1-(5'-Phosphoribosyl)-5-formamido-4-imidazolecarboxamide (R01127, EC 3.5.4.10). Catalysed by phosphoribosylaminoimidazolecarboxamide formyltransferase / IMP cyclohydrolase: purH.

Adenine ribonucleotide degradation, AMP => Urate (module M00958, partly present)
(1) AMP => IMP. Reaction R00181.
(2) IMP => Inosine. IMP + H2O <=> Inosine + Orthophosphate (R01126, EC 3.1.3.5). Catalysed by 5'/3'-nucleotidase: surE (FFX45_07440).
(3) From the substrate of step 1: AMP => Adenosine. AMP + H2O <=> Adenosine + Orthophosphate (R00183, EC 3.1.3.5). Catalysed by 5'/3'-nucleotidase: surE.
(4) Adenosine => Inosine. Adenosine + H2O <=> Inosine + Ammonia (R01560, EC 3.5.4.4). Catalysed by adenosine deaminase: FFX45_02370; purine-nucleoside/S-methyl-5'-thioadenosine phosphorylase / adenosine deaminase: pgeF (FFX45_04980).
(5) Inosine <=> Hypoxanthine. Inosine + Orthophosphate <=> Hypoxanthine + alpha-D-Ribose 1-phosphate (R01863, EC 2.4.2.1). Catalysed by purine-nucleoside/S-methyl-5'-thioadenosine phosphorylase / adenosine deaminase: pgeF.
(6) Hypoxanthine => Xanthine. Reaction R01768 or R01769.
(7) Xanthine => Urate. Reaction R02103 or R02107.

Guanine ribonucleotide biosynthesis, IMP => GDP,GTP (module M00050, partly present)
(1) IMP => Xanthosine 5'-phosphate. IMP + NAD+ + H2O <=> Xanthosine 5'-phosphate + NADH + H+ (R01130, EC 1.1.1.205). Catalysed by IMP dehydrogenase: FFX45_04700.
(2) Xanthosine 5'-phosphate => GMP. ATP + Xanthosine 5'-phosphate + Ammonia <=> AMP + Diphosphate + GMP (R01230, EC 6.3.5.2). Catalysed by GMP synthase (glutamine-hydrolysing): guaA (FFX45_09460). Alternatively: ATP + Xanthosine 5'-phosphate + L-Glutamine + H2O <=> AMP + Diphosphate + GMP + L-Glutamate (R01231, EC 6.3.5.2). Catalysed by GMP synthase (glutamine-hydrolysing): guaA.
(3) GMP <=> GDP. Reaction R00332.
(4) GDP <=> GTP. Reaction R00330.

Guanine ribonucleotide degradation, GMP => Urate (module M00959, partly present)
(1) GMP => Guanosine. GMP + H2O <=> Guanosine + Orthophosphate (R01227, EC 3.1.3.5). Catalysed by 5'/3'-nucleotidase: surE.
(2) Guanosine <=> Guanine. Guanosine + Orthophosphate <=> Guanine + alpha-D-Ribose 1-phosphate (R02147, EC 2.4.2.1). Catalysed by purine-nucleoside/S-methyl-5'-thioadenosine phosphorylase / adenosine deaminase: pgeF.
(3) Guanine => Xanthine. Reaction R01676.
(4) Xanthine => Urate. Reaction R02103 or R02107.

Further reactions
AMP <=> ADP. ATP + AMP <=> 2 ADP (R00127, EC 2.7.4.3). Catalysed by adenylate kinase: FFX45_02525.
1-(5'-Phosphoribosyl)-5-amino-4-imidazolecarboxamide <=> 5-Amino-4-imidazolecarboxyamide. 1-(5'-Phosphoribosyl)-5-amino-4-imidazolecarboxamide + Diphosphate <=> 5-Amino-4-imidazolecarboxyamide + 5-Phospho-alpha-D-ribose 1-diphosphate (R04378, EC 2.4.2.7). Catalysed by adenine phosphoribosyltransferase: FFX45_06855.
dAMP <=> dADP. ATP + dAMP <=> ADP + dADP (R01547, EC 2.7.4.3). Catalysed by adenylate kinase: FFX45_02525.
dAMP <=> Deoxyadenosine. dAMP + H2O <=> Deoxyadenosine + Orthophosphate (R02088, EC 3.1.3.5). Catalysed by 5'/3'-nucleotidase: surE.
Deoxyadenosine => Deoxyinosine. Deoxyadenosine + H2O <=> Deoxyinosine + Ammonia (R02556, EC 3.5.4.4). Catalysed by adenosine deaminase: FFX45_02370.
AMP <=> Adenine. AMP + Diphosphate <=> Adenine + 5-Phospho-alpha-D-ribose 1-diphosphate (R00190, EC 2.4.2.7). Catalysed by adenine phosphoribosyltransferase: FFX45_06855.
Adenosine <=> Adenine. Adenosine + Orthophosphate <=> Adenine + alpha-D-Ribose 1-phosphate (R01561, EC 2.4.2.1). Catalysed by purine-nucleoside/S-methyl-5'-thioadenosine phosphorylase / adenosine deaminase: pgeF.
Xanthosine 5'-phosphate => Xanthosine. Xanthosine 5'-phosphate + H2O <=> Xanthosine + Orthophosphate (R02719, EC 3.1.3.5). Catalysed by 5'/3'-nucleotidase: surE.
Urea => HCO3- + Ammonia. Urea + 2 H2O <=> HCO3- + 2 Ammonia (R13420, EC 3.5.1.5). Catalysed by urease subunit gamma: ureA (FFX45_01425).
3',5'-Cyclic AMP => AMP. 3',5'-Cyclic AMP + H2O <=> AMP (R00191, EC 3.1.4.53). Catalysed by 3',5'-cyclic-AMP phosphodiesterase: cpdA (FFX45_02160).
ATP => dATP. dATP + Thioredoxin disulfide + H2O <=> ATP + Thioredoxin (R02014, EC 1.17.4.2). Catalysed by ribonucleotide reductase, class II: nrdJ (FFX45_11355).
dGTP => dGMP. dGTP + H2O <=> dGMP + Diphosphate (R01855, EC 3.6.1.-). Catalysed by XTP/dITP diphosphohydrolase: rdgB (FFX45_07505).
dGMP <=> Deoxyguanosine. dGMP + H2O <=> Deoxyguanosine + Orthophosphate (R01968, EC 3.1.3.5). Catalysed by 5'/3'-nucleotidase: surE.
GTP => Guanosine 3'-diphosphate 5'-triphosphate. ATP + GTP <=> AMP + Guanosine 3'-diphosphate 5'-triphosphate (R00429, EC 2.7.6.5). Catalysed by GTP diphosphokinase / guanosine-3',5'-bis(diphosphate) 3'-diphosphatase: FFX45_12890.
Guanosine 3',5'-bis(diphosphate) <=> GDP. Guanosine 3',5'-bis(diphosphate) + H2O <=> GDP + Diphosphate (R00336, EC 3.1.7.2). Catalysed by GTP diphosphokinase / guanosine-3',5'-bis(diphosphate) 3'-diphosphatase: FFX45_12890.
GTP => dGTP. dGTP + Thioredoxin disulfide + H2O <=> GTP + Thioredoxin (R02020, EC 1.17.4.2). Catalysed by ribonucleotide reductase, class II: nrdJ.
ITP => IMP. ITP + H2O <=> IMP + Diphosphate (R00720, EC 3.6.1.66). Catalysed by XTP/dITP diphosphohydrolase: rdgB.
ADP-ribose => D-Ribose 5-phosphate. ADP-ribose + H2O <=> AMP + D-Ribose 5-phosphate (R01054, EC 3.6.1.13, 3.6.1.-). Catalysed by ADP-ribose diphosphatase: FFX45_03660.
XTP => Xanthosine 5'-phosphate. XTP + H2O <=> Xanthosine 5'-phosphate + Diphosphate (R02720, EC 3.6.1.66). Catalysed by XTP/dITP diphosphohydrolase: rdgB.
dITP => 2'-Deoxyinosine 5'-phosphate. dITP + H2O <=> 2'-Deoxyinosine 5'-phosphate + Diphosphate (R03531, EC 3.6.1.66). Catalysed by XTP/dITP diphosphohydrolase: rdgB.
3'-AMP => Adenosine. 3'-AMP + H2O <=> Adenosine + Orthophosphate (R01562, EC 3.1.3.6). Catalysed by 5'/3'-nucleotidase: surE.
Guanosine 3'-phosphate => Guanosine. Guanosine 3'-phosphate + H2O <=> Guanosine + Orthophosphate (R02148, EC 3.1.3.6). Catalysed by 5'/3'-nucleotidase: surE.
Sulfate => Adenylyl sulfate. ATP + Sulfate <=> Diphosphate + Adenylyl sulfate (R00529, EC 2.7.7.4). Catalysed by sulfate adenylyltransferase: sat (FFX45_11465).

Modules complete in this genome
De novo purine biosynthesis, PRPP + glutamine => IMP (M00048)
Adenine ribonucleotide biosynthesis, IMP => ADP,ATP (M00049)
